One subsystem of SRR9220085.asm1 (Gibbons-Lab/2021_microbiome_course_data), a genome-scale metabolic model of an organism or community that the file does not name: 11 reactions and 15 genes.
The model file names no subsystems; reactions are grouped by the subsystem or pathway that their identifiers have in BiGG, VMH, KEGG or MetaCyc, so a group may be only a fragment of its pathway.

1. ATP synthase (four protons for one ATP) (periplasm), EC 3.6.3.14
   ADP [cytosol] + 4 H+ [periplasm] + Phosphate [cytosol] <-> ATP [cytosol] + H2O [cytosol] + 3 H+ [cytosol]
   Genes: k141_17_77 and k141_17_78 and k141_17_79

2. Calcium transport via ABC system, EC 3.6.3.8
   ATP [cytosol] + Calcium [extracellular space] + H2O [cytosol] -> ADP [cytosol] + Calcium [cytosol] + H+ [cytosol] + Phosphate [cytosol]
   Genes: k141_8_3

3. NAD transhydrogenase, EC 1.6.1.1, 1.6.1.2, 1.6.1.3
   NAD+ + NADPH -> NADH + NADP+  (cytosol)
   Genes: k141_11_291 or (k141_11_291 and k141_11_293) or (k141_11_291 and k141_11_292 and k141_11_293)

4. Polyphosphate kinase
   ATP + Phosphate -> ADP + Diphosphate  (cytosol)
   Genes: k141_11_132 or k141_23_331

5. Polyphosphate kinase
   ATP + Diphosphate -> ADP + Inorganic triphosphate  (cytosol)
   Genes: k141_11_132 or k141_23_331

6. Succinate dehyrdogenase
   FADH2 + Ubiquinone-8 -> FAD + Ubiquinol-8  (cytosol)
   Genes: k141_11_149 and k141_11_150

7. Succinate dehydrogenase (irreversible)
   Ubiquinone-8 + Succinate -> Fumarate + Ubiquinol-8  (cytosol)
   Genes: k141_11_150 or (k141_11_149 and k141_11_150)

8. NAD(P) transhydrogenase (periplasm), EC 1.6.1.1
   2 H+ [periplasm] + NADH [cytosol] + NADP+ [cytosol] -> 2 H+ [cytosol] + NAD+ [cytosol] + NADPH [cytosol]
   Genes: k141_11_291 and k141_11_293

9. Thioredoxin reductase (NADPH), EC 1.6.4.5, 1.8.1.9
   H+ + NADPH + Oxidized thioredoxin -> NADP+ + Reduced thioredoxin  (cytosol)
   Genes: k141_10_30 or k141_21_60 or k141_24_16 or (k141_21_60 and k141_24_16)

10. NADPH Quinone Reductase (Menaquinone-8)
   H+ + Menaquinone 8 + NADPH -> Menaquinol 8 + NADP+  (cytosol)
   Genes: k141_11_322

11. Trithionate Reductase
   Menaquinol 8 [cytosol] + Trithionate [periplasm] -> 4 H+ [cytosol] + Menaquinone 8 [cytosol] + Sulfite [periplasm] + Thiosulfate [periplasm]

Subsystem: Oxidative Phosphorylation